One subsystem of C_perfringens_S107 (behzadk/ParaGEM), a genome-scale metabolic model of an organism or community that the file does not name: 4 reactions and 4 genes.
The model file names no subsystems; reactions are grouped by the subsystem or pathway that their identifiers have in BiGG, VMH, KEGG or MetaCyc, so a group may be only a fragment of its pathway.

1. DCMP deaminase, EC 3.5.4.12
   DCMP + H+ + H2O <-> DUMP + Ammonium  (cytosol)
   Genes: ABG84821_1

2. Pyrimidine-nucleoside phosphorylase (cytosine), EC 2.4.2.2
   Cytosine + Alpha-D-Ribose 1-phosphate -> Cytidine + Phosphate  (cytosol)
   Genes: ABG83545_1

3. ITP:cytidine 5'-phosphotransferase, EC 2.7.1.48
   Cytidine + ITP -> CMP + H+ + IDP  (cytosol)
   Genes: ABG84987_1

4. Uridine kinase (ITP:Uridine), EC 2.7.1.48
   ITP + Uridine -> H+ + IDP + UMP  (cytosol)
   Genes: ABG84850_1 or ABG84987_1

Subsystem: Pyrimidine metabolism